gluconeogenesis III in Bacteroides caecimuris
Subsystem of I48 (AGStecher/OMM12-Resource), a genome-scale metabolic model of Bacteroides caecimuris. It holds 19 reactions and 9 genes.

reaction | equation | compartment | EC | gene rule | PMID
(S)-malate:NAD+ oxidoreductase | NAD + L-Malate ⇌ H+ + NADH + Oxaloacetate | cytosol | 1.1.1.37 | QQR18747_1 | -
2-phospho-D-glycerate hydro-lyase (phosphoenolpyruvate-forming) | 2-Phospho-D-glycerate ⇌ H2O + Phosphoenolpyruvate | cytosol | 4.2.1.11 | QQR18251_1 | -
D-Fructose-1,6-bisphosphate 1-phosphohydrolase | H2O + D-fructose-1,6-bisphosphate → Phosphate + D-fructose-6-phosphate | cytosol | 3.1.3.11 | QQR17786_1 | -
D-glucose-6-phosphate aldose-ketose-isomerase | D-glucose-6-phosphate ⇌ D-fructose-6-phosphate | cytosol | 5.3.1.9 | QQR16596_1 | -
beta-D-Glucose 6-phosphate ketol-isomerase | beta-D-Glucose 6-phosphate ⇌ D-fructose-6-phosphate | cytosol | 5.3.1.9 | QQR16596_1 | -
D-fructose-1,6-bisphosphate D-glyceraldehyde-3-phosphate-lyase (glycerone-phosphate-forming) | D-fructose-1,6-bisphosphate ⇌ Glycerone-phosphate + Glyceraldehyde3-phosphate | cytosol | 4.1.2.13, 4.1.2.7 | QQR16828_1 | -
D-glyceraldehyde-3-phosphate aldose-ketose-isomerase | Glyceraldehyde3-phosphate ⇌ Glycerone-phosphate | cytosol | 5.3.1.1 | QQR18734_1 | -
Sedoheptulose 1,7-bisphosphate D-glyceraldehyde-3-phosphate-lyase | Sedoheptulose 1,7-bisphosphate ⇌ Glycerone-phosphate + D-Erythrose4-phosphate | cytosol | 4.1.2.13, 4.1.2.7 | QQR16828_1 | -
D-Fructose 1-phosphate D-glyceraldehyde-3-phosphate-lyase | D-fructose-1-phosphate ⇌ Glycerone-phosphate + D-Glyceraldehyde | cytosol | 4.1.2.13, 4.1.2.7 | QQR16828_1 | -
beta-D-fructose-1,6-bisphosphate D-glyceraldehyde-3-phosphate-lyase (glycerone-phosphate-forming) | 1,6-di-O-phosphonato-beta-D-fructofuranose ⇌ Glycerone-phosphate + Glyceraldehyde3-phosphate | cytosol | 4.1.2.13, 4.1.2.7 | QQR16828_1 | -
D-Glyceraldehyde-3-phosphate:NAD+ oxidoreductase(phosphorylating) | Phosphate + NAD + Glyceraldehyde3-phosphate ⇌ H+ + NADH + 1,3-Bisphospho-D-glycerate | cytosol | 1.2.1.12 | QQR18538_1 | -
ATP:3-phospho-D-glycerate 1-phosphotransferase | ATP + 3-Phosphoglycerate ⇌ ADP + 1,3-Bisphospho-D-glycerate | cytosol | 2.7.2.3 | QQR16845_1 | -
2,3-bisphospho-D-glycerate 2-phosphohydrolase | H2O + DPG → 2 H+ + Phosphate + 3-Phosphoglycerate | cytosol | 5.4.2.11, 3.1.3.13 | - | -
2-Phospho-D-glycerate 2,3-phosphomutase | 2-Phospho-D-glycerate ⇌ 3-Phosphoglycerate | cytosol | 5.4.2.12 | QQR19112_1 | -
alpha-D-Glucose 6-phosphate ketol-isomerase | D-glucose-6-phosphate ⇌ beta-D-Glucose 6-phosphate | cytosol | 5.3.1.9 | QQR16596_1 | -
3-Phospho-D-erythronate hydro-lyase | 3-Phospho-D-erythronate ⇌ H2O + Phosphoenol-4-deoxy-3-tetrulosonate | cytosol | 4.2.1.11 | QQR18251_1 | -
alpha-D-Glucose 6-phosphate ketol-isomerase | 6-O-phosphonato-alpha-D-glucopyranose ⇌ 6-O-phosphonato-beta-D-fructofuranose | cytosol | 5.3.1.9 | QQR16596_1 | -
beta-D-Fructose 1,6-bisphosphate 1-phosphohydrolase | H2O + 1,6-di-O-phosphonato-beta-D-fructofuranose → Phosphate + 6-O-phosphonato-beta-D-fructofuranose | cytosol | 3.1.3.11 | QQR17786_1 | -
Fructose-bisphosphatase | H2O + 1,6-di-O-phosphonato-beta-D-fructofuranose → Phosphate + D-fructose-6-phosphate | cytosol | 3.1.3.11 | QQR17786_1 | -